Riboflavin metabolism in Shigella flexneri 2a str. 301
Subsystem of 198214.7 (emmamglass/ProbioticsAndWomensHealth), a genome-scale metabolic model of Shigella flexneri 2a str. 301. It holds 10 reactions and 20 genes.
The model file names no subsystems; reactions are grouped by the subsystem or pathway that their identifiers have in BiGG, VMH, KEGG or MetaCyc, so a group may be only a fragment of its pathway.
Gene identifiers with a prefix, such as sfe:SFxv_0866, appear to be sequence matches in KEGG and can belong to other species.

1. 5-amino-6-(5-phosphoribitylamino)uracil phosphatase (rxn31834_c), EC 3.1.3.-, 3.1.3.104
   5-Amino-6--5-phosphoribitylaminouracil + H2O => 4--1-D-Ribitylamino-5-aminouracil + Phosphate  (cytosol)
   Genes: sfe:SFxv_0866 or eco:b3812 or bag:Bcoa_0368 or erm:EYR00_04730 or aqt:FN924_03420 or bco:Bcell_4192 or grc:GI584_04665

2. 5-amino-6-(D-ribitylamino)uracil butanedionetransferase (rxn32021_c), EC 2.5.1.78
   4--1-D-Ribitylamino-5-aminouracil + 3-4-dihydroxy-2-butanone4-phosphate => 6-7-Dimethyl-8--1-D-ribityllumazine + 2 H2O + Phosphate + H+  (cytosol)
   Genes: eco:b0415

3. 6,7-Dimethyl-8-(1-D-ribityl)lumazine:6,7-dimethyl-8-(1-D-ribityl) (rxn32591_c), EC 2.5.1.9
   H+ + 2 6-7-Dimethyl-8--1-D-ribityllumazine => Riboflavin + 4--1-D-Ribitylamino-5-aminouracil  (cytosol)
   Genes: eco:b1662

4. ATP:riboflavin 5'-phosphotransferase (rxn32424_c), EC 2.7.1.26
   ATP + Riboflavin <=> ADP + FMN  (cytosol)
   Genes: ecoo:ECRM13514_0024 or sbr:SY1_23010

5. Fmn Hydrolase (rxn38689_c), EC 3.1.3.-, 3.1.3.102, 3.1.3.2
   FMN + H2O => Riboflavin + Phosphate + H+  (cytosol)
   Genes: sfe:SFxv_0866 or eco:b4055 or eco:b3812 or sfl:CP0004 or sfl:CP0190 or erm:EYR00_04730 or sfe:SFxv_1064

6. ATP:FMN adenylyltransferase (rxn33129_c), EC 2.7.7.2
   ATP + FMN => PPi + FAD  (cytosol)
   Genes: ecoo:ECRM13514_0024 or sbr:SY1_23010

7. 3,4-Dihydroxy-2-butanone 4-phosphate synthase (rxn32814_c), EC 4.1.99.12
   D-Ribulose5-phosphate => 3-4-dihydroxy-2-butanone4-phosphate + Formate + H+  (cytosol)
   Genes: eco:b3041 or pdj:D0907_20410

8. GTP 7,8-8,9-dihydrolase (diphosphate-forming) (rxn32287_c), EC 3.5.4.25
   3 H2O + GTP => 2,5-Diamino-6-(5'-phosphoribosylamino)-4-pyrimidineone + PPi + Formate + 3 H+  (cytosol)
   Genes: arn:CGK93_10245 or pdj:D0907_20410 or sfn:SFy_1839

9. 2,5-Diamino-6-hydroxy-4-(5-phosphoribosylamino)-pyrimidine 2-aminohydrolase (rxn32932_c), EC 3.5.4.26
   H2O + H+ + 2,5-Diamino-6-(5'-phosphoribosylamino)-4-pyrimidineone => 5-Amino-6--5-phosphoribosylaminouracil + NH3  (cytosol)
   Genes: sfl:SF0351

10. 5-Amino-6-(5-Phosphoribitylamino)Uracil:Nadp+ 1'-Oxidoreductase (rxn33143_c), EC 1.1.1.193
   NADP + 5-Amino-6--5-phosphoribitylaminouracil <=> NADPH + H+ + 5-Amino-6--5-phosphoribosylaminouracil  (cytosol)
   Genes: sfl:SF0351

Genes: sfe:SFxv_0866, eco:b3812, bag:Bcoa_0368, erm:EYR00_04730, aqt:FN924_03420, bco:Bcell_4192, grc:GI584_04665, eco:b4055, sfl:CP0004, sfl:CP0190, sfe:SFxv_1064, eco:b3041, pdj:D0907_20410, arn:CGK93_10245, sfn:SFy_1839, eco:b0415, ecoo:ECRM13514_0024, sbr:SY1_23010, sfl:SF0351, eco:b1662